Cardiolipin Biosynthesis CL(18:1(9Z)/18:1(11Z)/22:5(4Z,7Z,10Z,13Z,16Z)/18:0) (SMP0079211, PW080227)

Organism: Bos taurus
Category: Metabolic

Summary:
Cardiolipin (CL) is an important component of the inner mitochondrial membrane where it constitutes about 20% of the total lipid composition. It is essential for the optimal function of numerous enzymes that are involved in mitochondrial energy metabolism. (Wikipedia) Cardiolipin biosynthesis occurs mainly in the mitochondria, but there also exists an alternative synthesis route for CDP-diacylglycerol that takes place in the endoplasmic reticulum. This second route may supplement this pathway. All membrane-localized enzymes are coloured dark green in the image. First, dihydroxyacetone phosphate (or glycerone phosphate) from glycolysis is used by the cytosolic enzyme glycerol-3-phosphate dehydrogenase [NAD(+)] to synthesize sn-glycerol 3-phosphate. Second, the mitochondrial outer membrane enzyme glycerol-3-phosphate acyltransferase esterifies an acyl-group to the sn-1 position of sn-glycerol 3-phosphate to form 1-acyl-sn-glycerol 3-phosphate (lysophosphatidic acid or LPA). Third, the enzyme 1-acyl-sn-glycerol-3-phosphate acyltransferase converts LPA into phosphatidic acid (PA or 1,2-diacyl-sn-glycerol 3-phosphate) by esterifying an acyl-group to the sn-2 position of the glycerol backbone. PA is then transferred to the inner mitochondrial membrane to continue cardiolipin synthesis. Fourth, magnesium-dependent phosphatidate cytidylyltransferase catalyzes the conversion of PA into CDP-diacylglycerol. Fifth, CDP-diacylglycerol--glycerol-3-phosphate 3-phosphatidyltransferase synthesizes phosphatidylglycerophosphate (PGP). Sixth, phosphatidylglycerophosphatase and protein-tyrosine phosphatase dephosphorylates PGP to form phosphatidylglycerol (PG). Last, cardiolipin synthase catalyzes the synthesis of cardiolipin by transferring a phosphatidyl group from a second CDP-diacylglycerol to PG. It requires a divalent metal cation cofactor.

Proteins:
Glycerol-3-phosphate dehydrogenase [NAD(+)], cytoplasmic (GPD1, Q5EA88); Phosphatidate cytidylyltransferase 2 (CDS2, A0JNC1); Dihydroxyacetone phosphate acyltransferase (GNPAT, A4IF87); CDP-diacylglycerol--glycerol-3-phosphate 3-phosphatidyltransferase, mitochondrial (PGS1, Q2KJ28); CRLS1 protein (CRLS1, A5PJS7); Protein tyrosine phosphatase, mitochondrial 1 (PTPMT1, Q2NKZ7); 1-acyl-sn-glycerol-3-phosphate acyltransferase delta (AGPAT4, Q5E9R2)

Metabolites:
CDP-DG(18:1(9Z)/18:1(11Z)); CDP-DG(22:5(4Z,7Z,10Z,13Z,16Z)/18:0); CL(18:1(9Z)/18:1(11Z)/22:5(4Z,7Z,10Z,13Z,16Z)/18:0); Coenzyme A; Cytidine monophosphate; Cytidine triphosphate; Dihydroxyacetone phosphate; Glycerol 3-phosphate; Hydrogen Ion; LPA(18:1(9Z)/0:0); NAD; NADH; Oleoyl-CoA; PA(18:1(9Z)/18:1(11Z)); PG(18:1(9Z)/18:1(11Z)); PGP(18:1(9Z)/18:1(11Z)); Phosphate; Pyrophosphate; Water; cis-Vaccenoyl-CoA

Reactions:
1. NADH + Dihydroxyacetone phosphate + Hydrogen Ion => NAD + Glycerol 3-phosphate; catalyst: Glycerol-3-phosphate dehydrogenase [NAD(+)], cytoplasmic (GPD1)
2. Oleoyl-CoA + Glycerol 3-phosphate => Coenzyme A + LPA(18:1(9Z)/0:0); catalyst: Dihydroxyacetone phosphate acyltransferase (GNPAT)
3. LPA(18:1(9Z)/0:0) + cis-Vaccenoyl-CoA => Coenzyme A + PA(18:1(9Z)/18:1(11Z)); catalyst: 1-acyl-sn-glycerol-3-phosphate acyltransferase delta (AGPAT4)
4. Transport: PA(18:1(9Z)/18:1(11Z)) [Mitochondrial Outer Membrane] => PA(18:1(9Z)/18:1(11Z)) [Mitochondrial Inner Membrane]
5. Cytidine triphosphate + PA(18:1(9Z)/18:1(11Z)) => CDP-DG(18:1(9Z)/18:1(11Z)) + Pyrophosphate; catalyst: Phosphatidate cytidylyltransferase 2 (CDS2); EC 2.7.7.41
6. CDP-DG(18:1(9Z)/18:1(11Z)) + Glycerol 3-phosphate => Cytidine monophosphate + PGP(18:1(9Z)/18:1(11Z)); catalyst: CDP-diacylglycerol--glycerol-3-phosphate 3-phosphatidyltransferase, mitochondrial (PGS1); EC 2.7.8.5
7. Water + PGP(18:1(9Z)/18:1(11Z)) => PG(18:1(9Z)/18:1(11Z)) + Phosphate; catalyst: Protein tyrosine phosphatase, mitochondrial 1 (PTPMT1)
8. CDP-DG(22:5(4Z,7Z,10Z,13Z,16Z)/18:0) + PG(18:1(9Z)/18:1(11Z)) => Cytidine monophosphate + CL(18:1(9Z)/18:1(11Z)/22:5(4Z,7Z,10Z,13Z,16Z)/18:0); catalyst: CRLS1 protein (CRLS1)

Linked pathways:
Glycolysis via Dihydroxyacetone phosphate